4 hydroxyphenylacetate catabolism in an organism or community that the file does not name
Subsystem of ecoli_ed1a (areias03/areias03.github.io), a genome-scale metabolic model of an organism or community that the file does not name. It holds 4 reactions.
The model file names no subsystems; reactions are grouped by the subsystem or pathway that their identifiers have in BiGG, VMH, KEGG or MetaCyc, so a group may be only a fragment of its pathway.

- 3-4-Dihydroxyphenylacetate + O2 → 2-Hydroxy-5-carboxymethylmuconate-Semialdehyde + H+ in the cytosol. 3 4 dihydroxyphenylacetate 2 3 dioxygenase (EC 1.13.11.15), no gene assigned. Rhea 15633, 15634; KEGG R03303; MetaNetX MNXR94835.
- 2-Hydroxy-5-carboxymethylmuconate-Semialdehyde + H2O + NAD+ → 5-Carboxymethyl-2-hydroxymuconate + 2 H+ + NADH in the cytosol. 4 carboxy 2 hydroxymuconate 6 semialdehyde dehydrogenase (EC 1.1.1.312, 1.2.1.60), no gene assigned. Rhea 15681, 15682; KEGG R04418; MetaNetX MNXR94997.
- 5-Carboxymethyl-2-hydroxymuconate → 5-Carboxy-2-oxohept-3-enedioate in the cytosol. 5 carboxymethyl 2 hydroxymuconate delta isomerase (EC 5.3.3.10), no gene assigned. KEGG R04379; MetaNetX MNXR142618.
- 5-Carboxy-2-oxohept-3-enedioate + H+ → 2-Hydroxyhepta-2-4-dienedioate + CO2 in the cytosol. 5 carboxy 2 oxohept 3 enedioate decarboxylation, no gene assigned. MetaNetX MNXR142617.